One subsystem of The Consensus Genome-Scale Metabolic Model of Yeast (SysBioChalmers/overflow), a genome-scale metabolic model of an organism or community that the file does not name: 50 reactions and 47 genes.

1. (S)-lactate:ferricytochrome-c 2-oxidoreductase, EC 1.1.2.3
   (S)-lactate [cytoplasm] + 2 ferricytochrome c [mitochondrion] => 2 ferrocytochrome c [mitochondrion] + pyruvate [cytoplasm]
   Genes: (COBRAProtein243 and COBRAProtein654) or (COBRAProtein496 and COBRAProtein654)
   KEGG R00196

2. pyruvate carboxylase, EC 6.4.1.1
   ATP + bicarbonate + pyruvate => ADP + H+ + oxaloacetate + phosphate  (cytoplasm)
   Genes: COBRAProtein82 or COBRAProtein311
   KEGG R00344

3. malate dehydrogenase, cytoplasmic, EC 1.1.1.37
   (S)-malate + NAD <=> H+ + NADH + oxaloacetate  (cytoplasm)
   Genes: COBRAProtein780
   Evidence: PMID 11914276
   KEGG R00342

4. phosphoenolpyruvate carboxykinase, EC 4.1.1.49
   ATP + oxaloacetate => ADP + CO2 + phosphoenolpyruvate  (cytoplasm)
   Genes: COBRAProtein570
   KEGG R00341

5. pyruvate kinase, EC 2.7.1.40
   ADP + H+ + phosphoenolpyruvate => ATP + pyruvate  (cytoplasm)
   Genes: COBRAProtein11 or COBRAProtein834
   Evidence: PMID 6185493
   KEGG R00200

6. acetyl-CoA synthetase nuclear, EC 6.2.1.1
   acetate + ATP + CoA => acetyl-CoA + AMP + diphosphate  (nucleus)
   Genes: COBRAProtein605
   Evidence: PMID 16857587
   KEGG R00235

7. homocitrate synthase, EC 2.3.3.14
   2-oxoglutarate + acetyl-CoA + H2O => CoA + H+ + homocitrate  (nucleus)
   Genes: COBRAProtein141 or COBRAProtein148
   KEGG R00271

8. aldehyde dehydrogenase (acetylaldehyde, NAD), EC 1.2.1.5
   acetaldehyde + H2O + NAD => acetate + 2 H+ + NADH  (mitochondrion)
   Genes: COBRAProtein837
   Evidence: PMID 15256563
   KEGG R00710

9. acetyl-CoA synthetase, EC 6.2.1.1
   acetate + ATP + CoA => acetyl-CoA + AMP + diphosphate  (mitochondrion)
   Genes: COBRAProtein13
   KEGG R00235

10. 2-isopropylmalate synthase, EC 2.3.3.13
   3-methyl-2-oxobutanoate + acetyl-CoA + H2O => 2-isopropylmalate + CoA + H+  (mitochondrion)
   Genes: COBRAProtein725
   Evidence: PMID 6090272
   KEGG R01213

11. acetyl-CoA C-acetyltransferase, EC 2.3.1.9
   2 acetyl-CoA => acetoacetyl-CoA + CoA  (mitochondrion)
   Genes: COBRAProtein843

12. acetyl-Coa carboxylase, EC 6.3.4.14, 6.4.1.2
   acetyl-CoA + ATP + bicarbonate => ADP + H+ + malonyl-CoA + phosphate  (mitochondrion)
   Genes: COBRAProtein692
   Evidence: PMID 14761959
   KEGG R00742

13. acetyl-CoA hydrolase, EC 3.1.2.1
   acetyl-CoA + H2O => acetate + CoA + H+  (mitochondrion)
   Genes: COBRAProtein21
   KEGG R00227

14. succinyl-CoA:acetate CoA transferase, EC 3.1.2.1
   acetate + succinyl-CoA <=> acetyl-CoA + succinate  (mitochondrion)
   Genes: COBRAProtein21
   Evidence: PMID 19298859

15. homocitrate synthase, EC 2.3.3.14
   2-oxoglutarate + acetyl-CoA + H2O => CoA + H+ + homocitrate  (mitochondrion)
   Genes: COBRAProtein141 or COBRAProtein148

16. aldehyde dehydrogenase (acetylaldehyde, NADP), EC 1.2.1.5
   acetaldehyde + H2O + NADP(+) => acetate + 2 H+ + NADPH  (mitochondrion)
   Genes: COBRAProtein274 or COBRAProtein837
   Evidence: PMID 15256563
   KEGG R00711

17. aldehyde dehydrogenase (indole-3-acetaldehyde, NAD), EC 1.2.1.5
   H2O + indol-3-ylacetaldehyde + NAD => 2 H+ + indole-3-acetate + NADH  (mitochondrion)
   Genes: COBRAProtein837
   KEGG R02678

18. aldehyde dehydrogenase (indole-3-acetaldehyde, NADP), EC 1.2.1.5
   H2O + indol-3-ylacetaldehyde + NADP(+) => 2 H+ + indole-3-acetate + NADPH  (mitochondrion)
   Genes: COBRAProtein274 or COBRAProtein837
   Evidence: PMID 9675847

19. Aminobutyraldehyde dehydrogenase, EC 1.2.1.5
   4-aminobutanal + H2O + NAD => gamma-aminobutyrate + 2 H+ + NADH  (mitochondrion)
   Genes: COBRAProtein837
   KEGG R02549

20. fumarase, EC 4.2.1.2
   fumarate + H2O <=> (S)-malate  (mitochondrion)
   Genes: COBRAProtein875
   Evidence: PMID 9627400
   KEGG R01082

21. malate dehydrogenase, EC 1.1.1.37
   (S)-malate + NAD <=> H+ + NADH + oxaloacetate  (mitochondrion)
   Genes: COBRAProtein532
   Evidence: PMID 9175438
   KEGG R00342

22. malic enzyme (NAD), EC 1.1.1.38
   (S)-malate + NAD => CO2 + NADH + pyruvate  (mitochondrion)
   Genes: COBRAProtein526
   Evidence: PMID 9603875, 15491864, 22851014
   KEGG R00214

23. pyruvate dehydrogenase, EC 1.2.4.1, 1.8.1.4, 2.3.1.12
   CoA + NAD + pyruvate => acetyl-CoA + CO2 + NADH  (mitochondrion)
   Genes: COBRAProtein83 and COBRAProtein285 and COBRAProtein290 and COBRAProtein364 and COBRAProtein722
   Evidence: PMID 8433986
   KEGG R00209

24. malic enzyme (NADP), EC 1.1.1.38
   (S)-malate + NADP(+) => CO2 + NADPH + pyruvate  (mitochondrion)
   Genes: COBRAProtein526
   Evidence: PMID 9603875, 15491864, 22851014
   KEGG R00214

25. fumarase, cytoplasmic, EC 4.2.1.2
   fumarate + H2O <=> (S)-malate  (cytoplasm)
   Genes: COBRAProtein875
   Evidence: PMID 11585823, 20231875
   KEGG R01082

26. glycine cleavage system, EC 1.4.4.2, 1.8.1.4, 2.1.2.10
   L-glycine + NAD + THF => 5,10-methylenetetrahydrofolate + ammonium + CO2 + NADH  (mitochondrion)
   Genes: COBRAProtein12 and COBRAProtein160 and COBRAProtein290 and COBRAProtein689

27. hydroxyacylglutathione hydrolase, EC 3.1.2.6
   (R)-S-lactoylglutathione + H2O => (R)-lactate + glutathione + H+  (mitochondrion)
   Genes: COBRAProtein788
   KEGG R01736

28. (R)-lactate:ferricytochrome-c 2-oxidoreductase, EC 1.1.2.4, 1.1.99.-
   (R)-lactate + 2 ferricytochrome c => 2 ferrocytochrome c + pyruvate  (mitochondrion)
   Genes: (COBRAProtein147 and COBRAProtein243) or (COBRAProtein147 and COBRAProtein496)
   KEGG R00197

29. L-lactaldehyde:NADP+ 1-oxidoreductase, EC 1.1.1.-, 1.1.1.21, 1.1.1.265, 1.1.1.283
   H+ + methylglyoxal + NADPH => (S)-lactaldehyde + NADP(+)  (cytoplasm)
   Genes: COBRAProtein416 or COBRAProtein784
   Evidence: PMID 12722185
   KEGG R02260

30. aldehyde dehydrogenase (acetaldehyde, NADP), EC 1.2.1.4
   acetaldehyde + H2O + NADP(+) => acetate + 2 H+ + NADPH  (cytoplasm)
   Genes: COBRAProtein849
   Evidence: PMID 15256563
   KEGG R00711

31. acetyl-CoA synthetase, EC 6.2.1.1
   acetate + ATP + CoA => acetyl-CoA + AMP + diphosphate  (cytoplasm)
   Genes: COBRAProtein13 or COBRAProtein605
   Evidence: PMID 8910545
   KEGG R00235

32. 2-isopropylmalate synthase, EC 2.3.3.13
   3-methyl-2-oxobutanoate + acetyl-CoA + H2O => 2-isopropylmalate + CoA + H+  (cytoplasm)
   Genes: COBRAProtein725 or COBRAProtein797
   Evidence: PMID 6090272
   KEGG R01213

33. acetyl-CoA C-acetyltransferase, EC 2.3.1.9
   2 acetyl-CoA => acetoacetyl-CoA + CoA  (cytoplasm)
   Genes: COBRAProtein843

34. acetyl-CoA carboxylase, reaction, EC 6.3.4.14
   acetyl-CoA + ATP + bicarbonate => ADP + H+ + malonyl-CoA + phosphate  (cytoplasm)
   Genes: COBRAProtein142 and COBRAProtein752
   KEGG R00742

35. malate synthase, EC 2.3.3.9
   acetyl-CoA + glyoxylate + H2O => (S)-malate + CoA + H+  (cytoplasm)
   Genes: COBRAProtein456 or COBRAProtein727
   KEGG R00472

36. aldehyde dehydrogenase (indole-3-acetaldehyde, NADP), EC 1.2.1.4
   H2O + indol-3-ylacetaldehyde + NADP(+) => 2 H+ + indole-3-acetate + NADPH  (cytoplasm)
   Genes: COBRAProtein849

37. malate synthase, EC 2.3.3.9
   acetyl-CoA + glyoxylate + H2O => (S)-malate + CoA + H+  (peroxisome)
   Genes: COBRAProtein727
   Evidence: PMID 11846793
   KEGG R00472

38. malate dehydrogenase, peroxisomal, EC 1.1.1.37
   (S)-malate + NAD <=> H+ + NADH + oxaloacetate  (peroxisome)
   Genes: COBRAProtein133
   Evidence: PMID 9175438
   KEGG R00342

39. tetrahydrofolate aminomethyltransferase, EC 1.4.4.2, 1.8.1.4, 2.1.2.10
   5,10-methenyl-THF + H2O => 5-formyltetrahydrofolic acid + H+  (mitochondrion)
   Genes: COBRAProtein12 and COBRAProtein160 and COBRAProtein290 and COBRAProtein689

40. (R)-lactate:ferricytochrome-c 2-oxidoreductase, EC 1.1.2.4, 1.1.99.-
   (R)-lactate [cytoplasm] + 2 ferricytochrome c [mitochondrion] => 2 ferrocytochrome c [mitochondrion] + pyruvate [cytoplasm]
   Genes: (COBRAProtein146 and COBRAProtein243) or (COBRAProtein146 and COBRAProtein496) or (COBRAProtein243 and COBRAProtein252) or (COBRAProtein252 and COBRAProtein496)
   KEGG R00197

41. glycine-cleavage complex (lipoamide), EC 1.4.4.2, 1.8.1.4, 2.1.2.10
   H+ + L-glycine + lipoamide => CO2 + S(8)-aminomethyldihydrolipoamide  (mitochondrion)
   Genes: COBRAProtein12 and COBRAProtein160 and COBRAProtein290 and COBRAProtein689

42. glycine-cleavage system (lipoamide), EC 1.4.4.2, 1.8.1.4, 2.1.2.10
   S(8)-aminomethyldihydrolipoamide + THF => 5,10-methylenetetrahydrofolate + ammonium + dihydrolipoamide  (mitochondrion)
   Genes: COBRAProtein12 and COBRAProtein160 and COBRAProtein290 and COBRAProtein689

43. glycine-cleavage complex (lipoamide), EC 1.2.4.2, 1.4.4.2, 1.8.1.4, 2.1.2.10, 2.3.1.61
   dihydrolipoamide + NAD => H+ + lipoamide + NADH  (mitochondrion)
   Genes: (COBRAProtein12 and COBRAProtein160 and COBRAProtein290 and COBRAProtein689) or (COBRAProtein176 and COBRAProtein290 and COBRAProtein446)
   KEGG R01698

44. oxoglutarate dehydrogenase (lipoamide), EC 1.2.4.2, 1.8.1.4, 2.3.1.61
   2-oxoglutarate + H+ + lipoamide => CO2 + S(8)-succinyldihydrolipoamide  (mitochondrion)
   Genes: COBRAProtein176 and COBRAProtein290 and COBRAProtein446
   Evidence: PMID 10224250

45. oxoglutarate dehydrogenase (dihydrolipoamide S-succinyltransferase), EC 1.2.4.2, 1.8.1.4, 2.3.1.61
   CoA + S(8)-succinyldihydrolipoamide => dihydrolipoamide + succinyl-CoA  (mitochondrion)
   Genes: COBRAProtein176 and COBRAProtein290 and COBRAProtein446
   Evidence: PMID 2178788

46. glycine-cleavage complex (lipoylprotein), EC 1.4.4.2, 1.8.1.4, 2.1.2.10
   H+ + L-glycine + lipoylprotein => CO2 + S(8)-aminomethyldihydrolipoylprotein  (mitochondrion)
   Genes: COBRAProtein12 and COBRAProtein160 and COBRAProtein290 and COBRAProtein689
   KEGG R03425

47. glycine-cleavage complex (lipoylprotein), EC 1.4.4.2, 1.8.1.4, 2.1.2.10
   S(8)-aminomethyldihydrolipoylprotein + THF => 5,10-methylenetetrahydrofolate + ammonium + dihydrolipoylprotein  (mitochondrion)
   Genes: COBRAProtein12 and COBRAProtein160 and COBRAProtein290 and COBRAProtein689

48. glycine-cleavage complex (lipoylprotein), EC 1.4.4.2, 1.8.1.4, 2.1.2.10
   dihydrolipoylprotein + NAD => H+ + lipoylprotein + NADH  (mitochondrion)
   Genes: COBRAProtein12 and COBRAProtein160 and COBRAProtein290 and COBRAProtein689
   KEGG R03815

49. hydroxyacylglutathione hydrolase, EC 3.1.2.6
   (R)-S-lactoylglutathione + H2O => (R)-lactate + glutathione + H+  (cytoplasm)
   Genes: COBRAProtein191
   KEGG R01736

50. lactoylglutathione lyase, EC 4.4.1.5
   glutathione + methylglyoxal => (R)-S-lactoylglutathione  (cytoplasm)
   Genes: COBRAProtein649
   KEGG R02530

Genes: COBRAProtein146, COBRAProtein243, COBRAProtein496, COBRAProtein252, COBRAProtein147, COBRAProtein654, COBRAProtein725, COBRAProtein797, COBRAProtein843, COBRAProtein692, COBRAProtein142, COBRAProtein752, COBRAProtein21, COBRAProtein13, COBRAProtein605, COBRAProtein849, COBRAProtein837, COBRAProtein274, COBRAProtein875, COBRAProtein12, COBRAProtein160, COBRAProtein290, COBRAProtein689, COBRAProtein176, COBRAProtein446, COBRAProtein141, COBRAProtein148, COBRAProtein191, COBRAProtein788, COBRAProtein416, COBRAProtein784, COBRAProtein649, COBRAProtein532, COBRAProtein780, COBRAProtein133, COBRAProtein456, COBRAProtein727, COBRAProtein526, COBRAProtein570, COBRAProtein82, COBRAProtein311, COBRAProtein83, COBRAProtein285, COBRAProtein364, COBRAProtein722, COBRAProtein11, COBRAProtein834

Subsystem: Pyruvate metabolism